model_irr (antoniofranky/COCOA.jl): Murein Biosynthesis
Organism: Escherichia coli str. K-12 substr. MG1655
15 reactions and 10 genes.

1. murein polymerizing transglycosylase (MPTG)
   2 Undecaprenyl-diphospho-N-acetylmuramoyl-(N-acetylglucosamine)-L-ala-D-glu-meso-2,6-diaminopimeloyl-D-ala-D-ala [cytosol] → 2 H+ [cytosol] + two linked disacharide pentapeptide murein units (uncrosslinked, middle of chain) [periplasm] + 2 Undecaprenyl diphosphate [cytosol]
   Genes: (mrcA and murJ) or (mrcB and murJ) or (murJ and pbpC)

2. murein crosslinking transpeptidase 1B:(A2pm->A2pm) (periplasm) (MCTP1Bpp)
   two linked disacharide pentapeptide murein units (uncrosslinked, middle of chain) → D-Alanyl-D-alanine + two disacharide linked murein units, pentapeptide corsslinked tripeptide (A2pm->A2pm) (middle of chain)  (periplasm)
   Genes: mrcB or mrcA

3. murein L,D-carboxypeptidase (murein5px3p) (periplasm) (MLDCP3App), EC 3.4.17.13
   H2O + two disacharide linked murein units, pentapeptide corsslinked tripeptide (A2pm->A2pm) (middle of chain) → D-Alanyl-D-alanine + two disacharide linked murein units, tripeptide crosslinked tripeptide (A2pm->A2pm) (middle of chain)  (periplasm)

4. murein L,D-carboxypeptidase (murein5p5p) (periplasm) (MLDCP2App), EC 3.4.17.13
   H2O + two linked disacharide pentapeptide murein units (uncrosslinked, middle of chain) → D-Alanyl-D-alanine + two linked disacharide pentapeptide and tripeptide murein units (uncrosslinked, middle of chain)  (periplasm)

5. murein D,D-carboxypeptidase (murein5p3p) (periplasm) (MDDCP5pp), EC 3.4.16.4
   H2O + two linked disacharide pentapeptide and tripeptide murein units (uncrosslinked, middle of chain) → D-Alanine + two linked disacharide tetrapeptide and tripeptide murein units (uncrosslinked, middle of chain)  (periplasm)
   Genes: dacA or dacB or dacC or dacD

6. murein L,D-carboxypeptidase (murein4p3p) (periplasm) (MLDCP2Bpp), EC 3.4.17.13
   H2O + two linked disacharide tetrapeptide and tripeptide murein units (uncrosslinked, middle of chain) → D-Alanine + two linked disacharide tripeptide murein units (uncrosslinked, middle of chain)  (periplasm)

7. murein polymerizing transglycosylase 2 (three linked units) (MPTG2)
   two linked disacharide pentapeptide murein units (uncrosslinked, middle of chain) [periplasm] + Undecaprenyl-diphospho-N-acetylmuramoyl-(N-acetylglucosamine)-L-ala-D-glu-meso-2,6-diaminopimeloyl-D-ala-D-ala [cytosol] → H+ [cytosol] + three linked disacharide pentapeptide murein units (uncrosslinked, middle of chain) [periplasm] + Undecaprenyl diphosphate [cytosol]
   Genes: (mrcA and murJ) or (mrcB and murJ) or (murJ and pbpC)

8. murein crosslinking transpeptidase 1A:(A2pm->D-ala) (periplasm) (MCTP2App)
   three linked disacharide pentapeptide murein units (uncrosslinked, middle of chain) → 2 D-Alanine + three disacharide linked murein units (pentapeptide crosslinked tetrapeptide (A2pm->D-ala) tetrapeptide corsslinked tetrapeptide (A2pm->D-ala)) (middle of chain)  (periplasm)
   Genes: ftsI or mrdA or mrcA or mrcB

9. murein D,D-carboxypeptidase (murein5px4px4p) (periplasm) (MDDCP2pp), EC 3.4.16.4
   H2O + three disacharide linked murein units (pentapeptide crosslinked tetrapeptide (A2pm->D-ala) tetrapeptide corsslinked tetrapeptide (A2pm->D-ala)) (middle of chain) → D-Alanine + three disacharide linked murein units (tetrapeptide crosslinked tetrapeptide (A2pm->D-ala) & tetrapeptide corsslinked tetrapeptide (A2pm->D-ala)) (middle of chain)  (periplasm)
   Genes: dacA or dacB or dacC or dacD

10. murein D,D-carboxypeptidase (murein5p5p) (periplasm) (MDDCP3pp), EC 3.4.16.4
   H2O + two linked disacharide pentapeptide murein units (uncrosslinked, middle of chain) → D-Alanine + two linked disacharide pentapeptide and tetrapeptide murein units (uncrosslinked, middle of chain)  (periplasm)
   Genes: dacA or dacB or dacC or dacD

11. murein D,D-carboxypeptidase (murein5p4p) (periplasm) (MDDCP4pp), EC 3.4.16.4
   H2O + two linked disacharide pentapeptide and tetrapeptide murein units (uncrosslinked, middle of chain) → D-Alanine + two linked disacharide tetrapeptide murein units (uncrosslinked, middle of chain)  (periplasm)
   Genes: dacA or dacB or dacC or dacD

12. murein L,D-carboxypeptidase (murein4p4p) (periplasm) (MLDCP1Bpp), EC 3.4.17.13
   H2O + two linked disacharide tetrapeptide murein units (uncrosslinked, middle of chain) → D-Alanine + two linked disacharide tetrapeptide and tripeptide murein units (uncrosslinked, middle of chain)  (periplasm)

13. murein crosslinking transpeptidase 1A:(A2pm->D-ala) (periplasm) (MCTP1App)
   two linked disacharide pentapeptide murein units (uncrosslinked, middle of chain) → D-Alanine + two disacharide linked murein units, pentapeptide crosslinked tetrapeptide (A2pm->D-ala) (middle of chain)  (periplasm)
   Genes: ftsI or mrdA or mrcB or mrcA

14. murein L,D-carboxypeptidase (murein5px4p) (periplasm) (MLDCP1App), EC 3.4.17.13
   H2O + two disacharide linked murein units, pentapeptide crosslinked tetrapeptide (A2pm->D-ala) (middle of chain) → D-Alanyl-D-alanine + two disacharide linked murein units, tripeptide crosslinked tetrapeptide (A2pm->D-ala) (middle of chain)  (periplasm)

15. murein D,D-carboxypeptidase (murein5px4p) (periplasm) (MDDCP1pp), EC 3.4.16.4
   H2O + two disacharide linked murein units, pentapeptide crosslinked tetrapeptide (A2pm->D-ala) (middle of chain) → D-Alanine + two disacharide linked murein units, tetrapeptide corsslinked tetrapeptide (A2pm->D-ala) (middle of chain)  (periplasm)
   Genes: dacA or dacB or dacC or dacD

Genes: ftsI, mrdA, mrcA, mrcB, dacA, dacB, dacC, dacD, murJ, pbpC